One subsystem of EMBL GEMs Prevotella aurantiaca JCM 15754, a genome-scale metabolic model of Prevotella aurantiaca JCM 15754: 3 reactions and 4 genes.
The model file names no subsystems; reactions are grouped by the subsystem or pathway that their identifiers have in BiGG, VMH, KEGG or MetaCyc, so a group may be only a fragment of its pathway.

1. Carboxyspermidine dehydrogenase, EC 1.5.1.43
   L-Aspartate 4-semialdehyde + H+ + NADPH + Putrescine -> H2O + NADP+ + Carboxyspermidine  (cytosol)
   Genes: HXN26_RS08730

2. Carboxynorspermidine decarboxylase, EC 4.1.1.96
   H+ + Carboxyspermidine -> CO2 + Spermidine  (cytosol)
   Genes: WP_025000214.1

3. Pyridoxal-5-phosphate synthase
   Glyceraldehyde 3-phosphate + L-Glutamine + Alpha-D-Ribose 5-phosphate -> L-Glutamate + H+ + 3 H2O + Phosphate + Pyridoxal 5'-phosphate  (cytosol)
   Genes: WP_024999868.1 and WP_024999869.1

Subsystem: Amino Acid Metabolism